Cardiolipin Biosynthesis CL(i-12:0/i-15:0/18:0/a-21:0) (PW597316)

Organism: Bos taurus
Category: Metabolic
Propagated by homology from PW412416

Description
Cardiolipin (CL) is an important component of the inner mitochondrial membrane where it constitutes about 20% of the total lipid composition. It is essential for the optimal function of numerous enzymes that are involved in mitochondrial energy metabolism (Wikipedia). Cardiolipin biosynthesis occurs mainly in the mitochondria, but there also exists an alternative synthesis route for CDP-diacylglycerol that takes place in the endoplasmic reticulum. This second route may supplement this pathway. All membrane-localized enzymes are coloured dark green in the image. First, dihydroxyacetone phosphate (or glycerone phosphate) from glycolysis is used by the cytosolic enzyme glycerol-3-phosphate dehydrogenase [NAD(+)] to synthesize sn-glycerol 3-phosphate. Second, the mitochondrial outer membrane enzyme glycerol-3-phosphate acyltransferase esterifies an acyl-group to the sn-1 position of sn-glycerol 3-phosphate to form 1-acyl-sn-glycerol 3-phosphate (lysophosphatidic acid or LPA). Third, the enzyme 1-acyl-sn-glycerol-3-phosphate acyltransferase converts LPA into phosphatidic acid (PA or 1,2-diacyl-sn-glycerol 3-phosphate) by esterifying an acyl-group to the sn-2 position of the glycerol backbone. PA is then transferred to the inner mitochondrial membrane to continue cardiolipin synthesis. Fourth, magnesium-dependent phosphatidate cytidylyltransferase catalyzes the conversion of PA into CDP-diacylglycerol. Fifth, CDP-diacylglycerol--glycerol-3-phosphate 3-phosphatidyltransferase synthesizes phosphatidylglycerophosphate (PGP). Sixth, phosphatidylglycerophosphatase and protein-tyrosine phosphatase dephosphorylates PGP to form phosphatidylglycerol (PG). Last, cardiolipin synthase catalyzes the synthesis of cardiolipin by transferring a phosphatidyl group from a second CDP-diacylglycerol to PG. It requires a divalent metal cation cofactor.

Proteins
Glycerol-3-phosphate dehydrogenase [NAD(+)], cytoplasmic (GPD1, Q5EA88); Glycerol-3-phosphate dehydrogenase [NAD(+)], cytoplasmic (GPD1, Q2HJE6); Phosphatidate cytidylyltransferase 2 (CDS2, A0JNC1); CDP-diacylglycerol--glycerol-3-phosphate 3-phosphatidyltransferase, mitochondrial (PGS1, Q2KJ28); Glycerol-3-phosphate acyltransferase; 1-Acyl-sn-glycerol-3-phosphate acyltransferase epsilon; Phosphatidylglycerophosphatase and protein-tyrosine phosphatase 1; Cardiolipin synthase

Genes in the diagram
GPAM, AGPAT4, PTPMT1, CRLS1

Metabolites
CDP-DG(i-12:0/i-15:0); Coenzyme A; Cytidine monophosphate; Cytidine triphosphate; Dihydroxyacetone phosphate; Glycerol 3-phosphate; Hydrogen Ion; Isododecanoyl-CoA; Isopentadecanoyl-CoA; LysoPA(i-12:0/0:0); NAD; NADH; PA(i-12:0/i-15:0); PG(16:0/16:0); PGP(i-12:0/i-15:0); Phosphate; Pyrophosphate; Water

Reactions among these elements
1. Dihydroxyacetone phosphate + NADH => Glycerol 3-phosphate + NAD; catalysed by Glycerol-3-phosphate dehydrogenase [NAD(+)], cytoplasmic (GPD1)
2. Isododecanoyl-CoA + Glycerol 3-phosphate => Coenzyme A + LysoPA(i-12:0/0:0); catalysed by Glycerol-3-phosphate acyltransferase
3. LysoPA(i-12:0/0:0) + Isopentadecanoyl-CoA => PA(i-12:0/i-15:0) + Coenzyme A; catalysed by 1-Acyl-sn-glycerol-3-phosphate acyltransferase epsilon
4. Cytidine triphosphate + PA(i-12:0/i-15:0) => Pyrophosphate + CDP-DG(i-12:0/i-15:0); catalysed by Phosphatidate cytidylyltransferase 2
5. CDP-DG(i-12:0/i-15:0) + Glycerol 3-phosphate => PGP(i-12:0/i-15:0) + Cytidine monophosphate; catalysed by CDP-diacylglycerol--glycerol-3-phosphate 3-phosphatidyltransferase, mitochondrial